ec042 (PaulineGHG/aucomana): glycine biosynthesis II
Organism: an organism or community that the file does not name
3 reactions and 7 genes.

reaction | equation | compartment | EC | gene rule | PMID
GCVP-RXN: glycine dehydrogenase [decarboxylating] | glycine + H+ + a [glycine-cleavage complex H protein] N6-[(R)-lipoyl]-L-lysine <=> a [glycine-cleavage complex H protein] N6-aminomethyldihydrolipoyl-L-lysine + CO2 | cytosol | - | (EC042_2799) or (EC042_3115) or (EC042_3114) or (EC042_3116) | -
GCVT-RXN: aminomethyltransferase (glycine cleavage system protein) | a [glycine-cleavage complex H protein] N6-aminomethyldihydrolipoyl-L-lysine + a tetrahydrofolate <=> a [glycine-cleavage complex H protein] N6-dihydrolipoyl-L-lysine + a 5,10-methylenetetrahydrofolate + ammonium | cytosol | - | (EC042_3114) or (EC042_3116) or (EC042_2800) or (EC042_3115) | -
RXN-8629: dihydrolipoyl dehydrogenase (E3 component of pyruvate and 2-oxoglutarate dehydrogenase complexes) | a [glycine-cleavage complex H protein] N6-dihydrolipoyl-L-lysine + NAD+ <=> a [glycine-cleavage complex H protein] N6-[(R)-lipoyl]-L-lysine + NADH + H+ | cytosol | - | (EC042_0115) or (EC042_3114) or (EC042_3116) or (EC042_3115) or (EC042_0112) | -